Inositol phosphate metabolism in Enterococcus faecium EnGen0305
Subsystem of AGORA2 Enterococcus faecium EnGen0305, a genome-scale metabolic model of Enterococcus faecium EnGen0305, version 2.01. It holds 5 reactions and 4 genes.

1. ATP:1D-Myo-Inositol-1, 3, 4, 6-Tetrakisphosphate 5-Phosphotransferase, EC 2.7.1.140
   ATP + myo-inositol 1,3,4,6-tetrakisphosphate(8-) => ADP + H+ + myo-inositol 1,3,4,5,6-pentakisphosphate(10-)  (cytosol)
   Genes: WP_002297935.1 or UK3_RS07730
   Rhea 12720; KEGG R03478

2. Myo-Inositol 1-Phosphatase, EC 3.1.3.25
   H2O + 1D-myo-inositol 1-phosphate(2-) => myo-inositol + phosphate  (cytosol)
   Genes: UK3_RS06880
   Rhea 27673; KEGG R01185; MetaNetX MNXR101570

3. Myo-Inositol 3-Phosphatase, EC 3.1.3.25
   H2O + 1D-myo-inositol 3-phosphate(2-) => myo-inositol + phosphate  (cytosol)
   Genes: UK3_RS06880
   Rhea 30742; KEGG R01187; MetaNetX MNXR101574

4. Myo-Inositol 4-Phosphatase, EC 3.1.3.25
   H2O + 1D-myo-inositol 4-phosphate(2-) => myo-inositol + phosphate  (cytosol)
   Genes: UK3_RS06880
   Rhea 30738; KEGG R01186; MetaNetX MNXR101579

5. ATP:1-phosphatidyl-1D-myo-inositol-4-phosphate 5-phosphotransferase
   ATP + 1-phosphatidyl-1D-myo-inositol 4-phosphate(3-) <=> ADP + H+ + phosphatidylinositol 4,5-bisphosphate  (cytosol)
   Genes: WP_002329282.1

Genes: WP_002297935.1, UK3_RS07730, UK3_RS06880, WP_002329282.1